One subsystem of RA11 (SystemsBioinformatics/pub-data), a genome-scale metabolic model of Pseudomonas putida KT2440: 3 reactions and 6 genes.

1. catalase, EC 1.11.1.6, 1.11.1.21
   2 hydrogen peroxide => oxygen + 2 H2O  (system)
   Genes: PP_0115 or PP_0481 or PP_3668

2. superoxide dismutase, EC 1.15.1.1
   2 H+ + 2 superoxide => hydrogen peroxide + oxygen  (system)
   Genes: PP_0915 or PP_0946

3. glutathione peroxidase, EC 1.11.1.9
   2 glutathione + hydrogen peroxide => glutathione disulfide + 2 H2O  (system)
   Genes: PP_0777

Genes: PP_0115, PP_0481, PP_3668, PP_0915, PP_0946, PP_0777

Subsystem: reactive oxygen species degradation